iHN637 (SBRG/bigg_models_data): genome-scale metabolic model of an organism or community that the file does not name
File iHN637.mat in the GitHub repository SBRG/bigg_models_data.

The model has 785 reactions, 698 metabolites and 637 genes. Metabolites by compartment: cytosol 603, extracellular space 95.

Subsystems (reactions, genes):
- Exchange and demand reactions: 97, 0
- Transport: 75, 93
- Reactions with no subsystem: 58, 60
- Vitamins & Cofactor Biosynthesis: 56, 43
- Glycerophospholipid Metabolism: 55, 11
- Fatty Acid  Biosynthesis: 53, 12
- Nucleotide Metabolism: 27, 8
- Purine metabolism: 26, 36
- Arginine and Proline Metabolism: 18, 17
- Alanine, aspartate and glutamate metabolism: 17, 24
- Glycolysis: 16, 16
- Cell Envelope Biosynthesis: 16, 11
- Phenylalanine, tyrosine and tryptophan biosynthesis: 15, 17
- Cysteine and Methionine Metabolism: 14, 12
- Histidine metabolism: 14, 16
- Pyrimidine metabolism: 13, 15
- Valine, leucine and isoleucine biosynthesis: 12, 15
- Amino Acid Metabolism: 12, 9
- SOB reactions: 11, 5
- TCA Cycle: 10, 19
- Lysine Biosynthesis: 10, 14
- Peptidoglycan Biosynthesis: 9, 14
- Pantothenate and CoA biosynthesis: 9, 5
- Central Metabolism: 8, 11
- Wood Ljungadhl Pathway: 8, 20
- Glycine, serine and threonine metabolism: 8, 12
- Pentose and Glucuronate Interconversions: 7, 7
- Ubiquinone and other terpenoid-quinone biosynthesis: 7, 6
- Porphyrin and chlorophyll metabolism: 7, 7
- Amino sugar and nucleotide sugar metabolism: 6, 6
- Fructose and Mannose Metabolism: 6, 8
- Energy Metabolism: 5, 20
- Folate Biosynthesis: 5, 3
- Nitrate Reduction Pathway: 5, 9
- Phenylalanine Metabolism: 4, 4
- Alternate Carbon Metabolism: 4, 6
- Nucleotide Salvage Pathway: 4, 1
- Glyoxylate and dicarboxylate metabolism: 4, 12
- Polyketide sugar unit biosynthesis: 4, 8
- Pentose Phosphate Pathway: 4, 7
- Pyruvate Metabolism: 4, 10
- Folate biosynthesis: 3, 4
- Arginine and proline metabolism: 3, 2
- Pentose phosphate pathway: 3, 4
- Aminoacyl-tRNA biosynthesis: 3, 3
- Nicotinate and Nicotinamide Metabolism: 3, 4
- Porphyrin and Chlorophyll Metabolism: 3, 2
- Phenylalanine Tyrosine Tryptophan Biosynthesis: 3, 2
- Sulfur Metabolism: 2, 0
- Fatty Acid Metabolism: 2, 1
- Teichoic acid biosynthesis: 2, 0
- Thiamine Metabolism: 2, 4
- Nucelotide Metabolism: 2, 2
- Valine, leucine and isoleucine degradation: 1, 4
- Nitrogen Metabolism: 1, 6
- Glycerol Metabolism: 1, 1
- Riboflavin Metabolism: 1, 1
- Oxidative phosphorylation: 1, 2
- Glycerolipid Metabolism: 1, 1
- Other: 1, 0
- Glycine and Serine Metabolism: 1, 2
- Methionine Metabolism: 1, 1
- Selenocompound metabolism: 1, 2
- Terpenoid backbone biosynthesis: 1, 2

Biomass reaction Clostridium ljungdahlii biomass objective function (iAF1xxx) - WT - with 46.666 GAM estimate: 0.000223 10-Formyltetrahydrofolate [cytosol] + 0.000223 5-Methyltetrahydrofolate [cytosol] + 0.000279 Acetyl-CoA [cytosol] + 0.000223 Adenosylcobalamin [cytosol] + 0.385133 L-Alanine [cytosol] + 0.000223 S-Adenosyl-L-methionine [cytosol] + 0.221767 L-Arginine [cytosol] + 0.180728 L-Asparagine [cytosol] + 0.180728 L-Aspartate [cytosol] + 46.719 ATP [cytosol] + 2e-06 Biotin [cytosol] + 0.005098 Calcium [cytosol] + 0.000223 chorismate [cytosol] + 0.005098 Chloride [cytosol] + 0.002669 cardiolipin (tetratetradecanoyl, n-C14:0) [cytosol] + 0.008057 cardiolipin (tetrahexadecanoyl, n-C16:0) [cytosol] + 0.011798 cardiolipin (tetrahexadec-9-enoyl, n-C16:1) [cytosol] + 0.000471 cardiolipin (tetraoctadec-11-enoyl, n-C18:1) [cytosol] + 0.000167 Coenzyme A [cytosol] + 2.5e-05 Co2+ [cytosol] + 0.040484 CTP [cytosol] + 0.000694 Cu2+ [cytosol] + 0.068661 L-Cysteine [cytosol] + 0.029167 dATP [cytosol] + 0.013104 dCTP [cytosol] + 0.013104 dGTP [cytosol] + 0.029167 dTTP [cytosol] + 0.000223 Flavin adenine dinucleotide oxidized [cytosol] + 0.013822 Fe2+ [cytosol] + 0.197302 L-Glutamine [cytosol] + 0.197302 L-Glutamate [cytosol] + 0.459319 Glycine [cytosol] + 0.065225 GTP [cytosol] + 42.656 H2O [cytosol] + 0.071028 L-Histidine [cytosol] + 0.217821 L-Isoleucine [cytosol] + 0.191179 potassium [cytosol] + 0.337781 L-Leucine [cytosol] + 0.257282 L-Lysine [cytosol] + 3.1e-05 Malonyl-CoA [cytosol] + 0.115224 L-Methionine [cytosol] + 0.008496 magnesium [cytosol] + 0.000223 5,10-Methylenetetrahydrofolate [cytosol] + 0.000677 Mn2+ [cytosol] + 7e-06 Molybdate [cytosol] + 0.001787 Nicotinamide adenine dinucleotide [cytosol] + 4.5e-05 Nicotinamide adenine dinucleotide - reduced [cytosol] + 0.000112 Nicotinamide adenine dinucleotide phosphate [cytosol] + 0.000335 Nicotinamide adenine dinucleotide phosphate - reduced [cytosol] + 0.012745 Ammonium [cytosol] + 0.000316 nickel [cytosol] + 0.040045 phosphatidylethanolamine (ditetradecanoyl, n-C14:0) [cytosol] + 0.120861 phosphatidylethanolamine (dihexadecanoyl, n-C16:0) [cytosol] + 0.176979 phosphatidylethanolamine (dihexadec-9enoyl, n-C16:1) [cytosol] + 0.00707 phosphatidylethanolamine (dioctadec-11-enoyl, n-C18:1) [cytosol] + 0.00961 Phosphatidylglycerol (ditetradecanoyl, n-C14:0) [cytosol] + 0.029005 Phosphatidylglycerol (dihexadecanoyl, n-C16:0) [cytosol] + 0.042474 Phosphatidylglycerol (dihexadec-9-enoyl, n-C16:1) [cytosol] + 0.001696 Phosphatidylglycerol (dioctadec-11-enoyl, n-C18:1) [cytosol] + 0.1389 L-Phenylalanine [cytosol] + 0.165733 L-Proline [cytosol] + 0.000223 Pyridoxal 5'-phosphate [cytosol] + 0.000223 Riboflavin [cytosol] + 0.161787 L-Serine [cytosol] + 0.004248 Sulfate [cytosol] + 0.015433 glycerol teichoic acid (n=25), unlinked, D-ala (specific CL) [cytosol] + 0.000223 5,6,7,8-Tetrahydrofolate [cytosol] + 0.000223 Thiamine diphosphate [cytosol] + 0.190199 L-Threonine [cytosol] + 0.042617 L-Tryptophan [cytosol] + 0.103386 L-Tyrosine [cytosol] + 5.5e-05 Undecaprenyl diphosphate [cytosol] + 0.043698 UTP [cytosol] + 0.317261 L-Valine [cytosol] + 0.000333 Zinc [cytosol] + 0.006457 two linked disacharide tetrapeptide murein units (uncrosslinked, middle of chain) [extracellular space] + 0.006538 two disacharide linked murein units, tetrapeptide corsslinked tetrapeptide (A2pm->D-ala) (middle of chain) [extracellular space] + 0.000807 three disacharide linked murein units (tetrapeptide crosslinked tetrapeptide (A2pm->D-ala) & tetrapeptide corsslinked tetrapeptide (A2pm->D-ala)) (middle of chain) [extracellular space] => 46.666 ADP [cytosol] + 46.666 H+ [cytosol] + 46.6618 Phosphate [cytosol] + 0.286968 Diphosphate [cytosol]